Phosphonate and phosphinate metabolism in Enterobacter aerogenes (strain ATCC 13048 / DSM 30053 / JCM 1235 / KCTC 2190 / NBRC 13534 / NCIMB 10102 / NCTC 10006)
Subsystem of Path2Models BMID000000141327, a genome-scale metabolic model of Enterobacter aerogenes (strain ATCC 13048 / DSM 30053 / JCM 1235 / KCTC 2190 / NBRC 13534 / NCIMB 10102 / NCTC 10006). It holds 8 reactions and 14 genes.
The model assigns no subsystems; reactions are grouped by the KEGG pathway of their KEGG reaction, so a group may be only a fragment of its pathway. Arrows are two-way because the pipeline did not curate directions.

1. Phosphonoacetate phosphonohydrolase, EC 3.11.1.2
   H2O + hydrogen phosphonatoacetate(2-) <-> H(+) + acetate + phosphate  (intracellular)
   Genes: EAE_08740

2. acetyl-CoA:demethylphosphinothricin N-acetyltransferase, EC 2.3.1.-
   H(+) + CoA + N-acetyl demethylphosphinothricin <-> acetyl-CoA(4-) + demethyl-phosphinothricin  (intracellular)
   Genes: EAE_20080 or EAE_23825

3. (2-Aminoethyl)phosphonate:pyruvate aminotransferase, EC 2.6.1.37
   (2-aminoethyl)phosphonic acid zwitterion + pyruvate <-> L-alanine zwitterion + phosphonoacetaldehyde  (intracellular)
   Genes: EAE_06835 or MetaCyc_GHNA_1381_MONOMER

4. 2-Phosphonoacetaldehyde phosphonohydrolase, EC 3.11.1.1
   H2O + phosphonoacetaldehyde <-> H(+) + acetaldehyde + phosphate  (intracellular)
   Genes: EAE_06840 or MetaCyc_GHNA_1382_MONOMER

5. RXN0-6732.c, EC 2.7.8.37
   H(+) + methylphosphonate + ATP <-> alpha-D-ribose 1-methylphosphonate 5-triphosphate + adenine  (intracellular)
   Genes: EAE_08700 or EAE_08715 or EAE_08720 or EAE_08725

6. RXN0-6733.c, EC 3.6.1.63
   2 H(+) + diphosphate(3-) + alpha-D-ribose 1-methylphosphonate 5-phosphate <-> alpha-D-ribose 1-methylphosphonate 5-triphosphate + H2O  (intracellular)
   Genes: EAE_08695

7. alpha-D-Ribose 1-methylphosphonate 5-phosphate <=> alpha-D-Ribose-1,2-cyclic-phosphate-5-phosphate + Methane, EC 4.7.1.1
   alpha-D-ribose 1-methylphosphonate 5-phosphate <-> kegg_C20440 + methane  (intracellular)
   Genes: EAE_08710

8. alpha-D-Ribose-1,2-cyclic-phosphate-5-phosphate + H2O <=> D-Ribose 1,5-bisphosphate, EC 3.1.4.55
   kegg_C20440 + H2O <-> alpha-D-ribose 1,5-bisphosphate  (intracellular)
   Genes: EAE_08685

Genes: EAE_08740, EAE_06840, MetaCyc_GHNA_1382_MONOMER, EAE_20080, EAE_23825, EAE_06835, MetaCyc_GHNA_1381_MONOMER, EAE_08700, EAE_08715, EAE_08720, EAE_08725, EAE_08695, EAE_08710, EAE_08685